One subsystem of MGYG000313261.gff (ParkinsonLab/ChickenGIT_modeling), a genome-scale metabolic model of an organism or community that the file does not name: 3 reactions and 2 genes.

1. 3-aminopropanal:NAD+ oxidoreductase, EC 1.2.1.3, 1.1.1.70
   2 H+ + NADH + beta-Alanine <-> H2O + NAD + 3-Aminopropanal  (cytosol)
   Genes: MGYG000313261_28_11384_9966

2. 4-aminobutanal:NAD+ 1-oxidoreductase, EC 1.2.1.3, 1.1.1.70
   H2O + NAD + 4-Aminobutanal -> 2 H+ + NADH + GABA  (cytosol)
   Genes: MGYG000313261_28_11384_9966

3. 1-pyrroline dehydrogenase, EC 1.2.1.19, 1.5.1.35
   2 H2O + NAD + 1-Pyrroline -> 2 H+ + NADH + GABA  (cytosol)
   Genes: MGYG000313261_28_11378_9951

Subsystem: putrescine degradation I